Citrate cycle (TCA cycle) in Thiomicrospira cyclica ALM1
Subsystem of KBase model GCF_000214825.1, a genome-scale metabolic model of Thiomicrospira cyclica ALM1. It holds 7 reactions and 6 genes.
The model file names no subsystems; reactions are grouped by the subsystem or pathway that their identifiers have in BiGG, VMH, KEGG or MetaCyc, so a group may be only a fragment of its pathway.

reaction | equation | compartment | EC | gene rule | PMID
rxn00285_c0: Succinate:CoA ligase (ADP-forming) | ATP + CoA + Succinate ⇌ ADP + Phosphate + Succinyl-CoA | cytosol | 6.2.1.5 | THICY_RS05740 and THICY_RS05735 | -
rxn00799_c0: (S)-malate hydro-lyase (fumarate-forming) | L-Malate ⇌ H2O + Fumarate | cytosol | 4.2.1.2 | THICY_RS05340 | -
rxn01387_c0: Isocitrate:NADP+ oxidoreductase (decarboxylating) | NADP + Isocitrate ⇌ NADPH + H+ + Oxalosuccinate | cytosol | 1.1.1.42 | THICY_RS00275 | -
rxn00199_c0: oxalosuccinate carboxy-lyase (2-oxoglutarate-forming) | H+ + Oxalosuccinate → CO2 + 2-Oxoglutarate | cytosol | 1.1.1.42, 4.1.1.- | THICY_RS00275 | -
rxn01388_c0: isocitrate hydro-lyase (cis-aconitate-forming) | Isocitrate ⇌ H2O + cis-Aconitate | cytosol | 4.2.1.3 | THICY_RS03430 | -
rxn00974_c0: citrate hydro-lyase (cis-aconitate-forming) | Citrate ⇌ H2O + cis-Aconitate | cytosol | 4.2.1.3, 4.2.1.4 | THICY_RS03430 | -
rxn00256_c0: acetyl-CoA:oxaloacetate C-acetyltransferase (thioester-hydrolysing) | H2O + Acetyl-CoA + Oxaloacetate → CoA + H+ + Citrate | cytosol | 2.3.3.1, 2.3.3.16, 2.3.3.3 | THICY_RS00915 | -